A KEGG organism pathway
Organism: Neisseria meningitidis Z2491 (serogroup A) (Prokaryotes > Bacteria > Betaproteobacteria > Neisseria)
The steps and any description are KEGG's general ones. This genome's genes are matched to them by orthology.

Reactions
* Phosphatidylcholine => (9Z,12Z,15Z)-Octadecatrienoic acid. Phosphatidylcholine + H2O <=> 1-Acyl-sn-glycero-3-phosphocholine + (9Z,12Z,15Z)-Octadecatrienoic acid (R07859, EC 3.1.1.4). Catalysed by phospholipase A1/A2: NMA2021.
* Phosphatidylcholine => (9Z,12Z,15Z)-Octadecatrienoic acid. Phosphatidylcholine + H2O <=> 2-Acyl-sn-glycero-3-phosphocholine + (9Z,12Z,15Z)-Octadecatrienoic acid (R07860, EC 3.1.1.32). Catalysed by phospholipase A1/A2: NMA2021.

Name of this pathway: alpha-Linolenic acid metabolism - Neisseria meningitidis Z2491 (serogroup A)
KEGG pathway nma00592
Class: Metabolism > Lipid metabolism
